One subsystem of The Consensus Genome-Scale Metabolic Model of Yeast (vttresearch/Comp2GPR), a genome-scale metabolic model of Saccharomyces cerevisiae S288C: 268 reactions and 122 genes (part 2 of 2).

160. 2-aminobutyrate transport
   H+ [extracellular] + 2-aminobutanoate [extracellular] ⇌ H+ [cytoplasm] + 2-aminobutanoate [cytoplasm]
   Note: added after the Biolog update (PR #149); 2-aminobutanoate_N Source

161. Uridine 2'-phosphate transport in via proton symport
   H+ [extracellular] + uridine 2'-phosphate [extracellular] ⇌ H+ [cytoplasm] + uridine 2'-phosphate [cytoplasm]
   MetaNetX MNXR136675
   Note: added after the Biolog update (PR #149); seed:rxn11403;uridine 2'-phosphate_P Source

162. 3'-UMP transport in via proton symport
   H+ [extracellular] + 3'-UMP [extracellular] ⇌ H+ [cytoplasm] + 3'-UMP [cytoplasm]
   MetaNetX MNXR94982
   Note: added after the Biolog update (PR #149); seed:rxn05480;3'-UMP_P Source

163. Gly-Met transport via proton symport
   H+ [extracellular] + Gly-Met [extracellular] ⇌ H+ [cytoplasm] + Gly-Met [cytoplasm]
   Genes: DAL5 or PTR2
   MetaNetX MNXR137072
   Note: added after the Biolog update (PR #149); seed:rxn12552;Gly-Met_N Source

164. N-phosphocreatine transport
   H+ [extracellular] + N-phosphocreatine [extracellular] ⇌ H+ [cytoplasm] + N-phosphocreatine [cytoplasm]
   Note: added after the Biolog update (PR #149); N-phosphocreatine_P Source

165. creatinine transport
   H+ [extracellular] + creatinine [extracellular] ⇌ H+ [cytoplasm] + creatinine [cytoplasm]
   Note: added after the Biolog update (PR #149); N-phosphocreatine_P Source

166. L-arginine phosphate transport in/out via proton symport
   H+ [extracellular] + N(omega)-phospho-L-arginine [extracellular] ⇌ H+ [cytoplasm] + N(omega)-phospho-L-arginine [cytoplasm]
   MetaNetX MNXR95947
   Note: added after the Biolog update (PR #149); seed:rxn05502;N(omega)-phospho-L-arginine_P Source

167. Tripolyphosphate transport in via proton symport
   H+ [extracellular] + triphosphate [extracellular] ⇌ H+ [cytoplasm] + triphosphate [cytoplasm]
   MetaNetX MNXR135003
   Note: added after the Biolog update (PR #149); seed:rxn05717;triphosphate_P Source

168. Cytidine- 2'- Monophosphate transport in via proton symport
   H+ [extracellular] + cytidine 2'-phosphate [extracellular] ⇌ H+ [cytoplasm] + cytidine 2'-phosphate [cytoplasm]
   MetaNetX MNXR135010
   Note: added after the Biolog update (PR #149); seed:rxn05724;cytidine 2'-phosphate_P Source

169. 2',3'-Cyclic UMP transport in via proton symport
   H+ [extracellular] + 2',3'-cyclic UMP [extracellular] ⇌ H+ [cytoplasm] + 2',3'-cyclic UMP [cytoplasm]
   MetaNetX MNXR136674
   Note: added after the Biolog update (PR #149); seed:rxn11402;2',3'-cyclic UMP_P Source

170. 3-Sulfino-L-alanine transport via proton antiport
   H+ [extracellular] + 3-sulfino-L-alanine [extracellular] ⇌ H+ [cytoplasm] + 3-sulfino-L-alanine [cytoplasm]
   MetaNetX MNXR137086
   Note: added after the Biolog update (PR #149); seed:rxn12567;3-sulfino-L-alanine_S Source

171. 3AMP transport via diffusion (extracellular to periplasm)
   3'-AMP [extracellular] ⇌ 3'-AMP [cytoplasm]
   MetaNetX MNXR94857
   Note: added after the Biolog update (PR #149); seed:rxn07973;3'-AMP_P Source

172. Palatinose transport in via proton symport
   H+ [extracellular] + 6-O-alpha-D-glucopyranosyl-D-fructofuranose [extracellular] ⇌ H+ [cytoplasm] + 6-O-alpha-D-glucopyranosyl-D-fructofuranose [cytoplasm]
   MetaNetX MNXR102339
   Note: added after the Biolog update (PR #149); seed:rxn05629;6-O-alpha-D-glucopyranosyl-D-fructofuranose_C Source

173. Acetylcysteine transport via proton symport
   H+ [extracellular] + N-acetyl-L-cysteine [extracellular] ⇌ H+ [cytoplasm] + N-acetyl-L-cysteine [cytoplasm]
   MetaNetX MNXR137052
   Note: added after the Biolog update (PR #149); seed:rxn12528;N-acetyl-L-cysteine_S Source

174. etrathionate transport via diffusion
   tetrathionate [extracellular] ⇌ tetrathionate [cytoplasm]
   MetaNetX MNXR104796
   Note: added after the Biolog update (PR #149); bigg:TETtex;tetrathionate_S Source

175. 5-Dehydro-D-gluconate transport via proton symport
   H+ [extracellular] + 5-dehydro-D-gluconate [extracellular] ⇌ H+ [cytoplasm] + 5-dehydro-D-gluconate [cytoplasm]
   MetaNetX MNXR95066
   Note: added after the Biolog update (PR #149); rhea:28819;5-dehydro-D-gluconate_C Source

176. ala-L-asp-L transport via proton symport
   H+ [extracellular] + Ala-Asp [extracellular] ⇌ H+ [cytoplasm] + Ala-Asp [cytoplasm]
   Genes: DAL5 or PTR2
   MetaNetX MNXR137135
   Note: added after the Biolog update (PR #149); seed:rxn12628;Ala-Asp_N Source

177. 2',3'-Cyclic CMP transport in via proton symport
   H+ [extracellular] + 2',3'-cyclic CMP [extracellular] ⇌ H+ [cytoplasm] + 2',3'-cyclic CMP [cytoplasm]
   MetaNetX MNXR136673
   Note: added after the Biolog update (PR #149); seed:rxn11401;2',3'-cyclic CMP_P Source

178. Methanol diffusion
   methanol [cytoplasm] → methanol [extracellular]
   MetaNetX MNXR101464
   Note: added after the Biolog update (PR #149); rhea:34871;methyl alpha-D-glucopyranoside_C Source

179. alpha-Methyl-D-glucoside transport via proton symport
   H+ [extracellular] + methyl alpha-D-glucopyranoside [extracellular] ⇌ H+ [cytoplasm] + methyl alpha-D-glucopyranoside [cytoplasm]
   MetaNetX MNXR144815
   Note: added after the Biolog update (PR #149); seed:rxn12524;methyl alpha-D-glucopyranoside_C Source | MetaNetX ID curated (PR #220)

180. D-tagatose uptake via diffusion
   D-tagatose [extracellular] ⇌ D-tagatose [cytoplasm]
   Genes: HXT15 or HXT7 or HXT6 or HXT3 or HXT13 or HXT10 or HXT4 or HXT1 or HXT5 or HXT8 or HXT9 or HXT16 or HXT2 or HXT17 or HXT11
   MetaNetX MNXR104707
   Note: added after the Biolog update (PR #149); D-tagatose_C Source

181. Ala-Gln transport via proton symport
   H+ [extracellular] + Ala-Gln [extracellular] ⇌ H+ [cytoplasm] + Ala-Gln [cytoplasm]
   Genes: DAL5 or PTR2
   MetaNetX MNXR137087
   Note: added after the Biolog update (PR #149); seed:rxn12568;Ala-Gln_N Source

182. Ala-Thr transport via proton symport (extracellular to cytosol)
   H+ [extracellular] + Ala-Thr [extracellular] ⇌ H+ [cytoplasm] + Ala-Thr [cytoplasm]
   Genes: DAL5 or PTR2
   Note: added after the Biolog update (PR #149); Ala-Thr_N Source

183. Gly-Asn transport via proton symport (extracellular to cytosol)
   H+ [extracellular] + Gly-Asn [extracellular] ⇌ H+ [cytoplasm] + Gly-Asn [cytoplasm]
   Genes: DAL5 or PTR2
   Note: added after the Biolog update (PR #149); Gly-Asn_N Source

184. glycerol 1-phosphate transport
   glycerol 1-phosphate [extracellular] ⇌ glycerol 1-phosphate [cytoplasm]
   Note: added after the Biolog update (PR #149); glycerol 1-phosphate_P Source

185. D-O-Phosphoserine transport in/out via proton symport
   H+ [extracellular] + O-phosphonatooxy-D-serine(2-) [extracellular] ⇌ H+ [cytoplasm] + O-phosphonatooxy-D-serine(2-) [cytoplasm]
   MetaNetX MNXR103244
   Note: added after the Biolog update (PR #149); seed:rxn05639;O-phosphonatooxy-D-serine(2-)_P Source

186. L-alanyl-L-glutamate transport in via proton symport
   H+ [extracellular] + Ala-Glu [extracellular] ⇌ H+ [cytoplasm] + Ala-Glu [cytoplasm]
   Genes: DAL5 or PTR2
   MetaNetX MNXR101006
   Note: added after the Biolog update (PR #149); rhea:35131;Ala-Glu_N Source

187. L-Cysteate transport via proton symport
   H+ [extracellular] + L-cysteate [extracellular] ⇌ H+ [cytoplasm] + L-cysteate [cytoplasm]
   MetaNetX MNXR124424
   Note: added after the Biolog update (PR #149); seed:rxn12602;L-cysteate_S Source

188. 2-Hydroxyethanesulfonate transport via proton symport
   H+ [extracellular] + 2-hydroxyethane-1-sulfonate [extracellular] ⇌ H+ [cytoplasm] + 2-hydroxyethane-1-sulfonate [cytoplasm]
   MetaNetX MNXR137058
   Note: added after the Biolog update (PR #149); seed:rxn12535;2-hydroxyethane-1-sulfonate_S Source

189. 3-Oxalomalate transport via proton symport
   H+ [extracellular] + 3-oxalomalate(3-) [extracellular] ⇌ H+ [cytoplasm] + 3-oxalomalate(3-) [cytoplasm]
   MetaNetX MNXR137067
   Note: added after the Biolog update (PR #149); seed:rxn12545;3-oxalomalate(3-)_C Source

190. Gly-Gln transport via proton symport
   H+ [extracellular] + Gly-Gln [extracellular] ⇌ H+ [cytoplasm] + Gly-Gln [cytoplasm]
   Genes: DAL5 or PTR2
   MetaNetX MNXR137074
   Note: added after the Biolog update (PR #149); seed:rxn12555;Gly-Gln_N Source

191. N-Acetylmethionine transport via proton symport
   H+ [extracellular] + N(alpha)-acetyl-L-methionine [extracellular] ⇌ H+ [cytoplasm] + N(alpha)-acetyl-L-methionine [cytoplasm]
   MetaNetX MNXR137089
   Note: added after the Biolog update (PR #149); seed:rxn12570;N(alpha)-acetyl-L-methionine_S Source

192. Phosphotyrosine transport via proton symport
   H+ [extracellular] + O(4)-phospho-L-tyrosine [extracellular] ⇌ H+ [cytoplasm] + O(4)-phospho-L-tyrosine [cytoplasm]
   MetaNetX MNXR137095
   Note: added after the Biolog update (PR #149); seed:rxn12580;O(4)-phospho-L-tyrosine_P Source

193. Ala-His transport via proton symport
   H+ [extracellular] + Ala-His [extracellular] ⇌ H+ [cytoplasm] + Ala-His [cytoplasm]
   Genes: DAL5 or PTR2
   MetaNetX MNXR137107
   Note: added after the Biolog update (PR #149); seed:rxn12594;Ala-His_N Source

194. thymidine 3-monophosphate transport
   thymidine 3'-monophosphate [extracellular] ⇌ thymidine 3'-monophosphate [cytoplasm]
   Note: added after the Biolog update (PR #149); thymidine 3'-monophosphate_P Source

195. thymidine 5-monophosphate transport
   thymidine 5'-monophosphate [extracellular] ⇌ thymidine 5'-monophosphate [cytoplasm]
   Note: added after the Biolog update (PR #149); thymidine 5'-monophosphate_P Source

196. Gly-Glu transport via proton symport (extracellular to cytosol)
   H+ [extracellular] + Gly-Glu [extracellular] ⇌ H+ [cytoplasm] + Gly-Glu [cytoplasm]
   Genes: DAL5 or PTR2
   Note: added after the Biolog update (PR #149); Gly-Glu_N Source

197. 23cGMP transport via diffusion (extracellular to periplasm)
   2',3'-cyclic GMP [extracellular] ⇌ 2',3'-cyclic GMP [cytoplasm]
   MetaNetX MNXR94721
   Note: added after the Biolog update (PR #149); seed:rxn07927;2',3'-cyclic GMP_P Source

198. D-Glycerate 2-phosphate transport in/out via proton symport
   H+ [extracellular] + 2-phospho-D-glyceric acid [extracellular] ⇌ 2-phospho-D-glyceric acid [cytoplasm] + H+ [cytoplasm]
   MetaNetX MNXR94824
   Note: added after the Biolog update (PR #149); seed:rxn05474;2-phospho-D-glyceric acid_P Source

199. 3-Phospho-D-glycerate transport in/out via proton symport
   H+ [extracellular] + 3-phosphonato-D-glycerate(3-) [extracellular] ⇌ 3-phosphonato-D-glycerate(3-) [cytoplasm] + H+ [cytoplasm]
   MetaNetX MNXR94973
   Note: added after the Biolog update (PR #149); seed:rxn05479;3-phosphonato-D-glycerate(3-)_P Source

200. D-glucose 1-phosphate transport via diffusion
   D-glucose 1-phosphate [extracellular] ⇌ D-glucose 1-phosphate [cytoplasm]
   MetaNetX MNXR99849
   Note: added after the Biolog update (PR #149); seed:rxn08545;D-glucose 1-phosphate_P Source

201. carbamoyl phosphate nuclear transport via diffusion
   carbamoyl phosphate [extracellular] ⇌ carbamoyl phosphate [cytoplasm]
   MetaNetX MNXR96488
   Note: added after the Biolog update (PR #149); seed:rxn09823;carbamoyl phosphate_P Source

202. Met-Ala transport via proton symport (extracellular to cytosol)
   H+ [extracellular] + Met-Ala [extracellular] ⇌ H+ [cytoplasm] + Met-Ala [cytoplasm]
   Genes: DAL5 or PTR2
   Note: added after the Biolog update (PR #149); Met-Ala_N Source

203. O-Phospho-L-serine transport in via proton symport
   H+ [extracellular] + 3-phospho-serine [extracellular] ⇌ 3-phospho-serine [cytoplasm] + H+ [cytoplasm]
   MetaNetX MNXR103245
   Note: added after the Biolog update (PR #149); seed:rxn05640;3-phospho-serine_P Source

204. GMP transport via proton symport
   H+ [extracellular] + GMP [extracellular] ⇌ GMP [cytoplasm] + H+ [cytoplasm]
   MetaNetX MNXR100385
   Note: added after the Biolog update (PR #149); seed:rxn05471;GMP_P Source

205. myo-inositol phosphate transport via diffusion (extracellular to periplasm)
   myo-inositol hexakisphosphate [extracellular] ⇌ myo-inositol hexakisphosphate [cytoplasm]
   MetaNetX MNXR101585
   Note: added after the Biolog update (PR #149); seed:rxn08925;myo-inositol hexakisphosphate_P Source

206. D-glucose 6-phosphate transport
   D-glucose 6-phosphate [extracellular] ⇌ D-glucose 6-phosphate [cytoplasm]
   MetaNetX MNXR99915
   Note: added after the Biolog update (PR #149); bigg:G6Ptex;D-glucose 6-phosphate_P Source | MetaNetX ID curated (PR #220)

207. UMP transport
   UMP [extracellular] ⇌ UMP [cytoplasm]
   MetaNetX MNXR105127
   Note: added after the Biolog update (PR #149); rhea:27926;UMP_P Source

208. Phosphoenolpyruvate transport in via proton symport
   H+ [extracellular] + phosphoenolpyruvate [extracellular] ⇌ H+ [cytoplasm] + phosphoenolpyruvate [cytoplasm]
   MetaNetX MNXR102493
   Note: added after the Biolog update (PR #149); seed:rxn05630;phosphoenolpyruvate_P Source

209. Mannose 6-phosphate transport via diffusion (extracellular to periplasm)
   D-mannose 6-phosphate [extracellular] ⇌ D-mannose 6-phosphate [cytoplasm]
   MetaNetX MNXR101385
   Note: added after the Biolog update (PR #149); seed:rxn08880;D-mannose 6-phosphate_P Source

210. O-Phosphoryl-Ethanolamine transport in via proton symport
   H+ [extracellular] + O-phosphoethanolamine [extracellular] ⇌ H+ [cytoplasm] + O-phosphoethanolamine [cytoplasm]
   Genes: LEM3 and DNF2
   MetaNetX MNXR135002
   Note: added after the Biolog update (PR #149); seed:rxn05716;O-phosphoethanolamine_P Source

211. 6-Phospho-D-gluconate transport in/out via proton symport
   H+ [extracellular] + 6-phospho-D-gluconate [extracellular] ⇌ 6-phospho-D-gluconate [cytoplasm] + H+ [cytoplasm]
   MetaNetX MNXR95102
   Note: added after the Biolog update (PR #149); seed:rxn05482;6-phospho-D-gluconate_P Source

212. MAN1P transport in/out via proton symport
   H+ [extracellular] + D-mannose 1-phosphate [extracellular] ⇌ D-mannose 1-phosphate [cytoplasm] + H+ [cytoplasm]
   MetaNetX MNXR101377
   Note: added after the Biolog update (PR #149); seed:rxn05609;D-mannose 1-phosphate_P Source

213. Pyrophosphate transport in via proton symport
   2 H+ [extracellular] + diphosphate [extracellular] ⇌ diphosphate [cytoplasm] + 2 H+ [cytoplasm]
   MetaNetX MNXR136667
   Note: added after the Biolog update (PR #149); seed:rxn11395;diphosphate_P Source

214. Choline phosphate intracellular transport
   choline phosphate [extracellular] ⇌ choline phosphate [cytoplasm]
   MetaNetX MNXR96703
   Note: added after the Biolog update (PR #149); choline phosphate_P Source

215. thiosulfate transport
   thiosulfate [extracellular] ⇌ thiosulfate [cytoplasm]
   MetaNetX MNXR104966
   Note: added after the Biolog update (PR #149); rhea:32807;thiosulfate_S Source

216. AMP transport in/out via proton symport
   H+ [extracellular] + AMP [extracellular] ⇌ AMP [cytoplasm] + H+ [cytoplasm]
   MetaNetX MNXR95831
   Note: added after the Biolog update (PR #149); seed:rxn05497;AMP_P Source

217. 23cAMP transport via diffusion (extracellular to periplasm)
   2',3'-cyclic AMP [extracellular] ⇌ 2',3'-cyclic AMP [cytoplasm]
   MetaNetX MNXR94718
   Note: added after the Biolog update (PR #149); seed:rxn07925;2',3'-cyclic AMP_P Source

218. Adenosine- 2'-Monophosphate transport in via proton symport
   H+ [extracellular] + adenosine 2'-phosphate [extracellular] ⇌ adenosine 2'-phosphate [cytoplasm] + H+ [cytoplasm]
   MetaNetX MNXR135007
   Note: added after the Biolog update (PR #149); seed:rxn05721;CMP_P Source

219. CMP transport in/out via proton symport
   H+ [extracellular] + CMP [extracellular] ⇌ CMP [cytoplasm] + H+ [cytoplasm]
   MetaNetX MNXR96805
   Note: added after the Biolog update (PR #149); seed:rxn05525;CMP_P Source

220. D-glucosamine transport via diffusion (extracellular to periplasm)
   D-Glucosamine [extracellular] ⇌ D-Glucosamine [cytoplasm]
   MetaNetX MNXR100035
   Note: added after the Biolog update (PR #149); seed:rxn08593;D-Glucosamine_C Source

221. 2-deoxy-D-ribose transport
   2-deoxy-D-ribose [extracellular] ⇌ 2-deoxy-D-ribose [cytoplasm]
   Genes: HXT7 or HXT4
   Note: added after the Biolog update (PR #149); 2-deoxy-D-ribose_C Source

222. L-Citrulline transport in via proton symport
   H+ [extracellular] + L-citrulline [extracellular] ⇌ H+ [cytoplasm] + L-citrulline [cytoplasm]
   Genes: GAP1
   MetaNetX MNXR96737
   Note: added after the Biolog update (PR #149); seed:rxn05674;L-citrulline_N Source

223. Dihydroxyacetone transport via facilitated diffusion
   glycerone [extracellular] ⇌ glycerone [cytoplasm]
   MetaNetX MNXR97367
   Note: added after the Biolog update (PR #149); seed:rxn05532;glycerone_C Source

224. Ala-Leu transport via proton symport (extracellular to cytosol)
   H+ [extracellular] + Ala-Leu [extracellular] ⇌ H+ [cytoplasm] + Ala-Leu [cytoplasm]
   Genes: DAL5 or PTR2
   Note: added after the Biolog update (PR #149); Ala-Leu_N Source

225. L-alanylglycine transport via proton antiport
   H+ [extracellular] + Ala-Gly [extracellular] ⇌ H+ [cytoplasm] + Ala-Gly [cytoplasm]
   Genes: DAL5 or PTR2
   MetaNetX MNXR137133
   Note: added after the Biolog update (PR #149); seed:rxn12625;Ala-Gly_N Source

226. N-acetyl-L-glutamate transport
   N-acetyl-L-glutamate [extracellular] ⇌ N-acetyl-L-glutamate [cytoplasm]
   Note: added after the Biolog update (PR #149); N-acetyl-L-glutamate_N Source

227. Lipoamide transport via proton symport
   H+ [extracellular] + lipoamide [extracellular] ⇌ H+ [cytoplasm] + lipoamide [cytoplasm]
   MetaNetX MNXR137094
   Note: added after the Biolog update (PR #149); seed:rxn12577;lipoamide_S Source

228. L-methionine S-oxide transport via diffusion (extracellular)
   L-Methionine S-oxide [extracellular] ⇌ L-Methionine S-oxide [cytoplasm]
   MetaNetX MNXR101483
   Note: added after the Biolog update (PR #149); seed:rxn08915;L-Methionine S-oxide_S Source

229. Cysteamine transport via proton antiport
   H+ [extracellular] + cysteamine [extracellular] ⇌ H+ [cytoplasm] + cysteamine [cytoplasm]
   MetaNetX MNXR137130
   Note: added after the Biolog update (PR #149); seed:rxn12622;cysteamine S-phosphate_P Source

230. Acetoacetate transport via diffusion
   acetoacetate [extracellular] ⇌ acetoacetate [cytoplasm]
   Genes: AQR1
   MetaNetX MNXR95208
   Note: added after the Biolog update (PR #149); rhea:29751;acetoacetate_C Source

231. Ca(2+) transport
   H+ [extracellular] + Ca(2+) [extracellular] ⇌ H+ [cytoplasm] + Ca(2+) [cytoplasm]
   Genes: SMF1
   MetaNetX MNXR96437
   Note: added for BiomassUpdate (PR #174)

232. chloride transport
   chloride [extracellular] ⇌ chloride [cytoplasm]
   Genes: BOR1
   MetaNetX MNXR96797
   Note: added for BiomassUpdate (PR #174)

233. Cu2(+) transport
   H+ [extracellular] + Cu2(+) [extracellular] ⇌ H+ [cytoplasm] + Cu2(+) [cytoplasm]
   Genes: SMF1
   MetaNetX MNXR126350
   Note: added for BiomassUpdate (PR #174)

234. Mn(2+) transport
   H+ [extracellular] + Mn(2+) [extracellular] ⇌ H+ [cytoplasm] + Mn(2+) [cytoplasm]
   Genes: ALR1
   MetaNetX MNXR101669
   Note: added for BiomassUpdate (PR #174)

235. Zn(2+) transport
   H+ [extracellular] + Zn(2+) [extracellular] ⇌ H+ [cytoplasm] + Zn(2+) [cytoplasm]
   Genes: ZRT1 or ZRT2
   MetaNetX MNXR105278
   Note: added for BiomassUpdate (PR #174)

236. Mg(2+) transport
   H+ [extracellular] + Mg(2+) [extracellular] ⇌ H+ [cytoplasm] + Mg(2+) [cytoplasm]
   Genes: HIP1 or ALR1
   MetaNetX MNXR101553
   Note: added for BiomassUpdate (PR #174)

237. ethyl hexanoate transport
   ethyl hexanoate [cytoplasm] ⇌ ethyl hexanoate [extracellular]
   Note: added for FA ester pathways (PR #190)

238. ethyl octanoate transport
   ethyl octanoate [cytoplasm] ⇌ ethyl octanoate [extracellular]
   Note: added for FA ester pathways (PR #190)

239. ethyl butanoate transport
   ethyl butanoate [cytoplasm] ⇌ ethyl butanoate [extracellular]
   Note: added for FA ester pathways (PR #190)

240. hexyl acetate transport
   hexyl acetate [cytoplasm] → hexyl acetate [extracellular]
   Note: added for FA ester pathways (PR #190)

241. ethyl decanoate transport
   ethyl decanoate [cytoplasm] → ethyl decanoate [extracellular]
   Note: added for FA ester pathways (PR #190)

242. propanal transport, cytosol
   propanal [cytoplasm] ⇌ propanal [extracellular]
   Note: added for FA ester pathways (PR #190)

243. 1-propyl alcohol transport, cytosol
   propanol [cytoplasm] ⇌ propanol [extracellular]
   Note: added for FA ester pathways (PR #190)

244. methional transport, cytosol
   methional [cytoplasm] ⇌ methional [extracellular]
   Note: added for FA ester pathways (PR #190)

245. methionol transport, cytosol
   methionol [cytoplasm] ⇌ methionol [extracellular]
   Note: added for FA ester pathways (PR #190)

246. (4-hydroxyphenyl)acetaldehyde transport, cytosol
   (4-hydroxyphenyl)acetaldehyde [cytoplasm] ⇌ (4-hydroxyphenyl)acetaldehyde [extracellular]
   Note: added for FA ester pathways (PR #190)

247. tyrosol transport, cytosol
   tyrosol [cytoplasm] ⇌ tyrosol [extracellular]
   Note: added for FA ester pathways (PR #190)

248. tyrosyl acetate transport
   tyrosyl acetate [cytoplasm] → tyrosyl acetate [extracellular]
   Note: added for FA ester pathways (PR #190)

249. methionyl acetate transport
   methionyl acetate [cytoplasm] → methionyl acetate [extracellular]
   Note: added for FA ester pathways (PR #190)

250. propyl acetate transport
   propyl acetate [cytoplasm] → propyl acetate [extracellular]
   Note: added for FA ester pathways (PR #190)

251. ethyl propionate transport
   ethyl propionate [cytoplasm] → ethyl propionate [extracellular]
   Genes: AQR1 or JEN1
   Note: added for FA ester pathways (PR #190)

252. ethyl-(2S)-lactate transport
   ethyl (2S)-lactate [cytoplasm] ⇌ ethyl (2S)-lactate [extracellular]
   Note: Volatile esters and polyphosphate curation (PR #337)

253. ethyl-(2R)-lactate transport
   ethyl (2R)-lactate [cytoplasm] ⇌ ethyl (2R)-lactate [extracellular]
   Note: Volatile esters and polyphosphate curation (PR #337)

254. diethyl-succinate transport
   diethyl succinate [cytoplasm] ⇌ diethyl succinate [extracellular]
   Note: Volatile esters and polyphosphate curation (PR #337)

255. monoethyl-succinate transport
   monoethyl succinate [cytoplasm] ⇌ monoethyl succinate [extracellular]
   Note: Volatile esters and polyphosphate curation (PR #337)

256. ethyl-benzoate transport
   ethyl benzoate [cytoplasm] ⇌ ethyl benzoate [extracellular]
   Note: Volatile esters and polyphosphate curation (PR #337)

257. ethyl-pyruvate transport
   ethyl pyruvate [cytoplasm] ⇌ ethyl pyruvate [extracellular]
   Note: Volatile esters and polyphosphate curation (PR #337)

258. benzyl-acetate transport
   benzyl acetate [cytoplasm] ⇌ benzyl acetate [extracellular]
   Note: Volatile esters and polyphosphate curation (PR #337)

259. ethyl-isobutyrate transport
   ethyl isobutyrate [cytoplasm] ⇌ ethyl isobutyrate [extracellular]
   Note: Volatile esters and polyphosphate curation (PR #337)

260. ethyl-2-methylbutyrate transport
   ethyl 2-methylbutyrate [cytoplasm] ⇌ ethyl 2-methylbutyrate [extracellular]
   Note: Volatile esters and polyphosphate curation (PR #337)

261. choline transport
   choline [extracellular] + H+ [extracellular] → choline [cytoplasm] + H+ [cytoplasm]
   Genes: HNM1
   MetaNetX MNXR96692

262. Protein PNS1 (pH nine-sensitive protein 1)
   choline [cytoplasm] ⇌ choline [extracellular]
   Genes: PNS1
   Note: added after new annotation (PR #142)

263. glycerol transport
   glycerol [extracellular] + H+ [extracellular] → glycerol [cytoplasm] + H+ [cytoplasm]
   Genes: STL1 or GUP1 or GUP2
   Evidence: PMID 15703210, 21623372
   MetaNetX MNXR100344

264. glycerol transport via channel
   glycerol [cytoplasm] → glycerol [extracellular]
   Genes: AQY3 or FPS1
   MetaNetX MNXR100343

265. putrescine excretion
   putrescine [cytoplasm] → putrescine [extracellular]
   Genes: TPO5
   Evidence: PMID 15668236
   MetaNetX MNXR103339 Closed in the default model.

266. putrescine transport
   H+ [cytoplasm] + putrescine [extracellular] ⇌ H+ [extracellular] + putrescine [cytoplasm]
   Genes: TPO1 or TPO4
   Evidence: PMID 9920864
   MetaNetX MNXR103341

267. spermidine excretion
   spermidine [cytoplasm] → spermidine [extracellular]
   Genes: TPO5
   Evidence: PMID 15668236
   MetaNetX MNXR104495 Closed in the default model.

268. spermidine transport
   H+ [cytoplasm] + spermidine [extracellular] ⇌ H+ [extracellular] + spermidine [cytoplasm]
   Genes: AGP2 or DUR3 or GAP1 or TPO1 or TPO4 or SAM3
   Evidence: PMID 17218313, 9920864
   MetaNetX MNXR104497

Subsystem: Transport [c, e]